iCN718 strain model 1455315.5: ARG transport
Organism: Acinetobacter baumannii strain 1455315.5
3 reactions and 1 gene.

reaction | equation | compartment | EC | gene rule | PMID
ARGt2r: L arganine reversible transport via proton symport | L-Arginine [extracellular space] + H+ [extracellular space] -> L-Arginine [cytosol] + H+ [cytosol] | several | - | - | -
ARGabc: L-arginine transport via ABC system | L-Arginine [extracellular space] + ATP C10H12N5O13P3 [cytosol] + H2O [cytosol] -> ADP C10H12N5O10P2 [cytosol] + L-Arginine [cytosol] + H+ [cytosol] + Phosphate [cytosol] | several | 3.6.3.21 | - | -
ARGORNt7: Arginine/ornithine antiporter | L-Arginine [extracellular space] + Ornithine [cytosol] -> L-Arginine [cytosol] + Ornithine [extracellular space] | several | - | ABAYE2872 | -